Pathway: Biosynthesis of cofactors - Pseudomonas putida DOT-T1E (part 2 of 2)
KEGG pathway ppx01240
Organism: Pseudomonas putida DOT-T1E (Prokaryotes > Bacteria > other Gammaproteobacteria > Pseudomonas)
The steps and any description are KEGG's general ones. This genome's genes are matched to them by orthology.

Cobalamin biosynthesis, anaerobic, uroporphyrinogen III => sirohydrochlorin => cobyrinate a,c-diamide (module M00924, partly present):
7. Cobalt-precorrin 5A => Cobalt-precorrin 5B. Cobalt-precorrin 5A + H2O <=> Cobalt-precorrin 5B + Acetaldehyde (R07772, EC 3.7.1.12). Catalysed by cobalt-precorrin 5A hydrolase: T1E_5201; cobalt-precorrin 5A hydrolase / cobalt-factor III methyltransferase / precorrin-3B C17-methyltransferase: cobJ.
8. Cobalt-precorrin 5B => Cobalt-precorrin 6. Cobalt-precorrin 5B + S-Adenosyl-L-methionine <=> Cobalt-precorrin 6 + S-Adenosyl-L-homocysteine (R07773, EC 2.1.1.195). Catalysed by cobalt-precorrin-5B (C1)-methyltransferase: cbiD (T1E_3714).
9. Cobalt-precorrin 6 => Cobalt-dihydro-precorrin 6. Cobalt-precorrin 6 + NADH + H+ <=> Cobalt-dihydro-precorrin 6 + NAD+ (R05812, EC 1.3.1.106). Catalysed by precorrin-6A/cobalt-precorrin-6A reductase: cobK (T1E_3715).
10. Cobalt-dihydro-precorrin 6 => Cobalt-precorrin 7. Cobalt-dihydro-precorrin 6 + S-Adenosyl-L-methionine <=> Cobalt-precorrin 7 + S-Adenosyl-L-homocysteine + CO2 (R07774, EC 2.1.1.196). Catalysed by precorrin-6B C5,15-methyltransferase / cobalt-precorrin-6B C5,C15-methyltransferase: cobL (T1E_3713).
11. Cobalt-precorrin 7 => Cobalt-precorrin 8. Cobalt-precorrin 7 + S-Adenosyl-L-methionine <=> Cobalt-precorrin 8 + S-Adenosyl-L-homocysteine (R07775, EC 2.1.1.289). Catalysed by precorrin-6B C5,15-methyltransferase / cobalt-precorrin-6B C5,C15-methyltransferase: cobL.
12. Cobalt-precorrin 8 <=> Cobyrinate (R05814, EC 5.4.99.60). Catalysed by precorrin-8X/cobalt-precorrin-8 methylmutase: cobH (T1E_3710).
13. Cobyrinate => Cob(II)yrinate a,c diamide. Cobyrinate + 2 L-Glutamine + 2 ATP + 2 H2O <=> Cob(II)yrinate a,c diamide + 2 L-Glutamate + 2 ADP + 2 Orthophosphate (R05815, EC 6.3.5.11). Catalysed by cobyrinic acid a,c-diamide synthase: cobB (T1E_3649).

Cobalamin biosynthesis, aerobic, uroporphyrinogen III => precorrin 2 => cobyrinate a,c-diamide (module M00925, partly present):
1. Uroporphyrinogen III => Precorrin 2. Reaction R03194 (cobA-2, cobA, T1E_3774), as in step 6 of module M00846.
2. Precorrin 2 => Precorrin 3A. S-Adenosyl-L-methionine + Precorrin 2 <=> S-Adenosyl-L-homocysteine + Precorrin 3A + H+ (R03948, EC 2.1.1.130). Catalysed by precorrin-2/cobalt-factor-2 C20-methyltransferase: cobI.
3. Precorrin 3A => Precorrin 3B. Precorrin 3A + Oxygen + NADH + H+ <=> Precorrin 3B + NAD+ + H2O (R05217, EC 1.14.13.83). Catalysed by precorrin-3B synthase: T1E_3711.
4. Precorrin 3B => Precorrin 4. S-Adenosyl-L-methionine + Precorrin 3B <=> S-Adenosyl-L-homocysteine + Precorrin 4 (R05180, EC 2.1.1.131). Catalysed by cobalt-precorrin 5A hydrolase / cobalt-factor III methyltransferase / precorrin-3B C17-methyltransferase: cobJ.
5. Precorrin 4 => Precorrin 5. S-Adenosyl-L-methionine + Precorrin 4 <=> S-Adenosyl-L-homocysteine + Precorrin 5 (R05181, EC 2.1.1.133). Catalysed by precorrin-4/cobalt-precorrin-4 C11-methyltransferase: cobM.
6. Precorrin 5 => Precorrin 6X. Precorrin 6X + Acetate + S-Adenosyl-L-homocysteine <=> Precorrin 5 + S-Adenosyl-L-methionine + H2O (R05219, EC 2.1.1.152). Catalysed by precorrin-6A synthase: cobF (T1E_3914).
7. Precorrin 6X => Precorrin 6Y. Precorrin 6Y + NADP+ <=> Precorrin 6X + NADPH + H+ (R05150, EC 1.3.1.54). Catalysed by precorrin-6A/cobalt-precorrin-6A reductase: cobK.
8. Precorrin 6Y => Precorrin 8X. 2 S-Adenosyl-L-methionine + Precorrin 6Y <=> 2 S-Adenosyl-L-homocysteine + Precorrin 8X + CO2 (R05149, EC 2.1.1.132). Catalysed by precorrin-6B C5,15-methyltransferase / cobalt-precorrin-6B C5,C15-methyltransferase: cobL.
9. Precorrin 8X <=> Hydrogenobyrinate (R05177, EC 5.4.99.61). Catalysed by precorrin-8X/cobalt-precorrin-8 methylmutase: cobH.
10. Hydrogenobyrinate => Hydrogenobyrinate a,c diamide. Hydrogenobyrinate + 2 L-Glutamine + 2 ATP + 2 H2O <=> Hydrogenobyrinate a,c diamide + 2 Orthophosphate + 2 L-Glutamate + 2 ADP (R05224, EC 6.3.5.9). Catalysed by cobyrinic acid a,c-diamide synthase: cobB.
11. Hydrogenobyrinate a,c diamide => Cob(II)yrinate a,c diamide. Hydrogenobyrinate a,c diamide + Cobalt ion + ATP + H2O <=> Cob(II)yrinate a,c diamide + Orthophosphate + ADP + H+ (R05227, EC 6.6.1.2). Catalysed by cobaltochelatase CobN: cobN (T1E_1713).

Pimeloyl-ACP biosynthesis, BioC-BioH pathway, malonyl-ACP => pimeloyl-ACP (module M00572, partly present):
1. Malonyl-[acyl-carrier protein] => Malonyl-[acp] methyl ester. S-Adenosyl-L-methionine + Malonyl-[acyl-carrier protein] <=> S-Adenosyl-L-homocysteine + Malonyl-[acp] methyl ester (R09543, EC 2.1.1.197). Catalysed by malonyl-CoA O-methyltransferase: bioC (T1E_2188).
2. Malonyl-[acp] methyl ester => 3-Ketoglutaryl-[acp] methyl ester. Malonyl-[acp] methyl ester + Malonyl-[acyl-carrier protein] <=> 3-Ketoglutaryl-[acp] methyl ester + CO2 + Acyl-carrier protein (R10115, EC 2.3.1.179, 2.3.1.41). Catalysed by 3-oxoacyl-[acyl-carrier-protein] synthase I: fabB (T1E_2383); 3-oxoacyl-[acyl-carrier-protein] synthase II: fabF (T1E_1295).
3. 3-Ketoglutaryl-[acp] methyl ester => 3-Hydroxyglutaryl-[acp] methyl ester. 3-Ketoglutaryl-[acp] methyl ester + NADPH + H+ <=> 3-Hydroxyglutaryl-[acp] methyl ester + NADP+ (R10116, EC 1.1.1.100). Catalysed by 3-oxoacyl-[acyl-carrier protein] reductase: yjgI (T1E_0936), fabG (T1E_1293), T1E_2038, T1E_2039, ywfH (T1E_3372), T1E_3752, T1E_5702.
4. 3-Hydroxyglutaryl-[acp] methyl ester => Enoylglutaryl-[acp] methyl ester. 3-Hydroxyglutaryl-[acp] methyl ester <=> Enoylglutaryl-[acp] methyl ester + H2O (R10117, EC 4.2.1.59). Catalysed by 3-hydroxyacyl-[acyl-carrier-protein] dehydratase: fabZ (T1E_4953).
5. Enoylglutaryl-[acp] methyl ester => Glutaryl-[acp] methyl ester. Reaction R10118. No gene is listed for this step.
6. Glutaryl-[acp] methyl ester => 3-Ketopimeloyl-[acp] methyl ester. Glutaryl-[acp] methyl ester + Malonyl-[acyl-carrier protein] <=> 3-Ketopimeloyl-[acp] methyl ester + CO2 + Acyl-carrier protein (R10119, EC 2.3.1.179, 2.3.1.41). Catalysed by 3-oxoacyl-[acyl-carrier-protein] synthase I: fabB; 3-oxoacyl-[acyl-carrier-protein] synthase II: fabF.
7. 3-Ketopimeloyl-[acp] methyl ester => 3-Hydroxypimeloyl-[acp] methyl ester. 3-Ketopimeloyl-[acp] methyl ester + NADPH + H+ <=> 3-Hydroxypimeloyl-[acp] methyl ester + NADP+ (R10120, EC 1.1.1.100). Catalysed by 3-oxoacyl-[acyl-carrier protein] reductase: yjgI, fabG, T1E_2038, T1E_2039, ywfH, T1E_3752, T1E_5702.
8. 3-Hydroxypimeloyl-[acp] methyl ester => Enoylpimeloyl-[acp] methyl ester. 3-Hydroxypimeloyl-[acp] methyl ester <=> Enoylpimeloyl-[acp] methyl ester + H2O (R10121, EC 4.2.1.59). Catalysed by 3-hydroxyacyl-[acyl-carrier-protein] dehydratase: fabZ.
9. Enoylpimeloyl-[acp] methyl ester => Pimeloyl-[acyl-carrier protein] methyl ester. Reaction R10122. No gene is listed for this step.
10. Pimeloyl-[acyl-carrier protein] methyl ester => Pimeloyl-[acyl-carrier protein]. Pimeloyl-[acyl-carrier protein] methyl ester + H2O <=> Pimeloyl-[acyl-carrier protein] + Methanol (R09725, EC 3.1.1.85). Catalysed by pimeloyl-[acyl-carrier protein] methyl ester esterase: T1E_2189.

Tetrahydrofolate biosynthesis, mediated by ribA and trpF, GTP => THF (module M00840, partly present):
1. GTP => 2,5-Diamino-6-(5-phospho-D-ribosylamino)pyrimidin-4(3H)-one. Reaction R00425 (ribA, ribBA-2, ribB), as in step 1 of module M00125.
2. 2,5-Diamino-6-(5-phospho-D-ribosylamino)pyrimidin-4(3H)-one => Dihydroneopterin phosphate. Reaction R11072. No gene is listed for this step.
3. Dihydroneopterin phosphate => 7,8-Dihydroneopterin. Reaction R04621. No gene is listed for this step.
4. 7,8-Dihydroneopterin => 6-(Hydroxymethyl)-7,8-dihydropterin. 7,8-Dihydroneopterin <=> Glycolaldehyde + 6-(Hydroxymethyl)-7,8-dihydropterin (R03504, EC 4.1.2.25). Catalysed by 7,8-dihydroneopterin aldolase/epimerase/oxygenase: T1E_2161.
5. 6-(Hydroxymethyl)-7,8-dihydropterin => 6-Hydroxymethyl-7,8-dihydropterin diphosphate. ATP + 6-(Hydroxymethyl)-7,8-dihydropterin <=> AMP + 6-Hydroxymethyl-7,8-dihydropterin diphosphate (R03503, EC 2.7.6.3). Catalysed by 2-amino-4-hydroxy-6-hydroxymethyldihydropteridine diphosphokinase: folK (T1E_0624), T1E_2160.
6. From the product of step 4: 6-(Hydroxymethyl)-7,8-dihydropterin => Dihydropteroate. 6-(Hydroxymethyl)-7,8-dihydropterin + 4-Aminobenzoate <=> Dihydropteroate + H2O (R03066, EC 2.5.1.15). Catalysed by dihydropteroate synthase: folP (T1E_0644).
7. From the product of step 5: 6-Hydroxymethyl-7,8-dihydropterin diphosphate => Dihydropteroate. 6-Hydroxymethyl-7,8-dihydropterin diphosphate + 4-Aminobenzoate <=> Diphosphate + Dihydropteroate (R03067, EC 2.5.1.15). Catalysed by dihydropteroate synthase: folP.
8. Dihydropteroate => Dihydrofolate. ATP + Dihydropteroate + L-Glutamate <=> ADP + Orthophosphate + Dihydrofolate (R02237, EC 6.3.2.12, 6.3.2.17). Catalysed by dihydrofolate synthase / folylpolyglutamate synthase: folC (T1E_0493).
9. Dihydrofolate <=> Tetrahydrofolate. Tetrahydrofolate + NAD+ <=> Dihydrofolate + NADH + H+ (R00936, EC 1.5.1.3). Catalysed by dihydrofolate reductase: T1E_5118. Alternatively: Tetrahydrofolate + NADP+ <=> Dihydrofolate + NADPH + H+ (R00939, EC 1.5.1.3). Catalysed by dihydrofolate reductase: T1E_5118.

Thiamine biosynthesis, prokaryotes, AIR (+ DXP/glycine) => TMP/TPP (module M00895, partly present):
1. Sulfur-carrier protein => Adenylyl-[sulfur-carrier protein]. Reaction R07459. No gene is listed for this step.
2. Adenylyl-[sulfur-carrier protein] => Thiocarboxy-[sulfur-carrier protein]. [Enzyme]-S-sulfanylcysteine + Adenylyl-[sulfur-carrier protein] + Reduced acceptor <=> AMP + Thiocarboxy-[sulfur-carrier protein] + [Enzyme]-cysteine + Acceptor (R07461, EC 2.8.1.4). Catalysed by tRNA uracil 4-sulfurtransferase: thiI (T1E_0177).
3. New starting compound: Glycine => Iminoglycine. Glycine + Oxygen <=> Iminoglycine + Hydrogen peroxide (R07463, EC 1.4.3.19). Catalysed by glycine oxidase: T1E_0866.
4. 1-Deoxy-D-xylulose 5-phosphate + Iminoglycine + Thiocarboxy-[sulfur-carrier protein] => 2-[(2R,5Z)-2-Carboxy-4-methylthiazol-5(2H)-ylidene]ethyl phosphate. 1-Deoxy-D-xylulose 5-phosphate + Iminoglycine + Thiocarboxy-[sulfur-carrier protein] <=> 2-[(2R,5Z)-2-Carboxy-4-methylthiazol-5(2H)-ylidene]ethyl phosphate + Sulfur-carrier protein + 2 H2O (R10247, EC 2.8.1.10). Catalysed by thiazole synthase: thiG (T1E_4665).
5. 2-[(2R,5Z)-2-Carboxy-4-methylthiazol-5(2H)-ylidene]ethyl phosphate => 2-(2-Carboxy-4-methylthiazol-5-yl)ethyl phosphate. Reaction R09977. No gene is listed for this step.
6. New starting compound: Aminoimidazole ribotide => 4-Amino-2-methyl-5-(phosphooxymethyl)pyrimidine. Aminoimidazole ribotide + S-Adenosyl-L-methionine <=> 4-Amino-2-methyl-5-(phosphooxymethyl)pyrimidine + 5'-Deoxyadenosine + L-Methionine + Formate + CO (R03472, EC 4.1.99.17). Catalysed by phosphomethylpyrimidine synthase: T1E_1189.
7. 4-Amino-2-methyl-5-(phosphooxymethyl)pyrimidine => 4-Amino-5-hydroxymethyl-2-methylpyrimidine diphosphate. ATP + 4-Amino-2-methyl-5-(phosphooxymethyl)pyrimidine <=> ADP + 4-Amino-5-hydroxymethyl-2-methylpyrimidine diphosphate (R04509, EC 2.7.4.7). Catalysed by hydroxymethylpyrimidine/phosphomethylpyrimidine kinase: thiD (T1E_4929).
8. 4-Amino-5-hydroxymethyl-2-methylpyrimidine diphosphate + 2-(2-Carboxy-4-methylthiazol-5-yl)ethyl phosphate => Thiamin monophosphate. 4-Amino-5-hydroxymethyl-2-methylpyrimidine diphosphate + 2-(2-Carboxy-4-methylthiazol-5-yl)ethyl phosphate <=> Thiamin monophosphate + Diphosphate + CO2 (R10712, EC 2.5.1.3). Catalysed by thiamine-phosphate pyrophosphorylase: thiE (T1E_4930).
9. Thiamin monophosphate => Thiamin diphosphate. ATP + Thiamin monophosphate <=> ADP + Thiamin diphosphate (R00617, EC 2.7.4.16). Catalysed by thiamine-monophosphate kinase: thiL (T1E_3522).

De novo pyrimidine biosynthesis, glutamine (+ PRPP) => UMP (module M00051, partly present):
1. L-Glutamine => Carbamoyl phosphate. 2 ATP + L-Glutamine + HCO3- + H2O <=> 2 ADP + Orthophosphate + L-Glutamate + Carbamoyl phosphate (R00575, EC 6.3.5.5). Catalysed by carbamoyl-phosphate synthase large subunit: carB (T1E_0650); carbamoyl-phosphate synthase small subunit: carA (T1E_0651).
2. Carbamoyl phosphate => N-Carbamoyl-L-aspartate. Carbamoyl phosphate + L-Aspartate <=> Orthophosphate + N-Carbamoyl-L-aspartate (R01397, EC 2.1.3.2). Catalysed by aspartate carbamoyltransferase catalytic subunit: pyrB (T1E_1107).
3. N-Carbamoyl-L-aspartate => (S)-Dihydroorotate. (S)-Dihydroorotate + H2O <=> N-Carbamoyl-L-aspartate (R01993, EC 3.5.2.3). Catalysed by dihydroorotase: pyrC (T1E_1106), T1E_4716.
4. (S)-Dihydroorotate => Orotate. (S)-Dihydroorotate + Quinone <=> Orotate + Hydroquinone (R01868, EC 1.3.5.2). Catalysed by dihydroorotate dehydrogenase: pyrD (T1E_3244).
5. Orotate + 5-Phospho-alpha-D-ribose 1-diphosphate => Orotidine 5'-phosphate. Orotidine 5'-phosphate + Diphosphate <=> Orotate + 5-Phospho-alpha-D-ribose 1-diphosphate (R01870, EC 2.4.2.10). Catalysed by orotate phosphoribosyltransferase: pyrE (T1E_4706).
6. Orotidine 5'-phosphate => UMP. Orotidine 5'-phosphate <=> UMP + CO2 (R00965, EC 4.1.1.23). Catalysed by orotidine-5'-phosphate decarboxylase: T1E_0584.

Pantothenate biosynthesis, valine/L-aspartate => pantothenate (module M00119, partly present):
1. L-Valine <=> 3-Methyl-2-oxobutanoic acid. L-Valine + 2-Oxoglutarate <=> 3-Methyl-2-oxobutanoic acid + L-Glutamate (R01214, EC 2.6.1.42). Catalysed by branched-chain amino acid aminotransferase: ilvE (T1E_1708).
2. 3-Methyl-2-oxobutanoic acid => 2-Dehydropantoate. 5,10-Methylenetetrahydrofolate + 3-Methyl-2-oxobutanoic acid + H2O <=> Tetrahydrofolate + 2-Dehydropantoate (R01226, EC 2.1.2.11). Catalysed by 3-methyl-2-oxobutanoate hydroxymethyltransferase: panB (T1E_0625).
3. 2-Dehydropantoate => (R)-Pantoate. (R)-Pantoate + NADP+ <=> 2-Dehydropantoate + NADPH + H+ (R02472, EC 1.1.1.169). Catalysed by 2-dehydropantoate 2-reductase: T1E_3876, panE (T1E_4370), T1E_5357.
4. New starting compound: L-Aspartate => beta-Alanine. Reaction R00489. No gene is listed for this step.
5. (R)-Pantoate + beta-Alanine => Pantothenate. ATP + (R)-Pantoate + beta-Alanine <=> AMP + Diphosphate + Pantothenate (R02473, EC 6.3.2.1). Catalysed by pantoate--beta-alanine ligase: panC (T1E_0626).

C1-unit interconversion, prokaryotes (module M00140, partly present):
1. Tetrahydrofolate => 5,10-Methylenetetrahydrofolate. 5,10-Methylenetetrahydrofolate + Glycine + H2O <=> Tetrahydrofolate + L-Serine (R00945, EC 2.1.2.1). Catalysed by glycine hydroxymethyltransferase: glyA (T1E_0766), glyA-1 (T1E_3549), T1E_5528.
2. 5,10-Methylenetetrahydrofolate <=> 5,10-Methenyltetrahydrofolate. 5,10-Methylenetetrahydrofolate + NADP+ <=> 5,10-Methenyltetrahydrofolate + NADPH (R01220, EC 1.5.1.5). Catalysed by methylenetetrahydrofolate dehydrogenase (NADP+) / methenyltetrahydrofolate cyclohydrolase: folD_1 (T1E_2047), follD_2 (T1E_5385).
3. 5,10-Methenyltetrahydrofolate <=> 10-Formyltetrahydrofolate. 5,10-Methenyltetrahydrofolate + H2O <=> 10-Formyltetrahydrofolate + H+ (R01655, EC 3.5.4.9). Catalysed by methylenetetrahydrofolate dehydrogenase (NADP+) / methenyltetrahydrofolate cyclohydrolase: folD_1, follD_2.
4. 10-Formyltetrahydrofolate => Tetrahydrofolate. Reaction R00943. No gene is listed for this step.

Further reactions:
Demethylmenaquinol => Menaquinol. Demethylmenaquinol + S-Adenosyl-L-methionine <=> Menaquinol + S-Adenosyl-L-homocysteine (R09736, EC 2.1.1.163). Catalysed by demethylmenaquinone methyltransferase / 2-methoxy-6-polyprenyl-1,4-benzoquinol methylase: ubiE.
Coproporphyrin III => Fe-coproporphyrin III. Fe-coproporphyrin III + 2 H+ <=> Coproporphyrin III + Fe2+ (R11329, EC 4.99.1.9). Catalysed by protoporphyrin/coproporphyrin ferrochelatase: hemH.
D-Glucose 1-phosphate => UDP-glucose. UTP + D-Glucose 1-phosphate <=> Diphosphate + UDP-glucose (R00289, EC 2.7.7.9). Catalysed by UTP--glucose-1-phosphate uridylyltransferase: galU (T1E_1483).
UDP-glucose => UDP-glucuronate. UDP-glucose + H2O + 2 NAD+ <=> UDP-glucuronate + 2 NADH + 2 H+ (R00286, EC 1.1.1.22). Catalysed by UDPglucose 6-dehydrogenase: ugd (T1E_3041), T1E_3813.
3-Aminopropanal => beta-Alanine. 3-Aminopropanal + NAD+ + H2O <=> beta-Alanine + NADH + H+ (R00904, EC 1.2.1.3). Catalysed by aldehyde dehydrogenase (NAD+): T1E_1733, ald5 (T1E_3939).
8-Amino-7-(carboxyamino)nonanoate => Dethiobiotin. 8-Amino-7-(carboxyamino)nonanoate + ATP <=> Dethiobiotin + ADP + Orthophosphate (R12934, EC 6.3.3.3). Catalysed by dethiobiotin synthetase: bioD.
Chorismate => 4-Amino-4-deoxychorismate. Chorismate + L-Glutamine <=> 4-Amino-4-deoxychorismate + L-Glutamate (R01716, EC 2.6.1.85). Catalysed by para-aminobenzoate synthetase component I: pabB (T1E_5353).
4-Amino-4-deoxychorismate => 4-Aminobenzoate. 4-Amino-4-deoxychorismate <=> 4-Aminobenzoate + Pyruvate (R05553, EC 4.1.3.38). Catalysed by 4-amino-4-deoxychorismate lyase: pabC (T1E_1296).
Phylloquinone => Phylloquinol. Phylloquinone + NADH + H+ <=> Phylloquinol + NAD+ (R03816, EC 1.6.5.2). Catalysed by NAD(P)H dehydrogenase (quinone): nqo2 (T1E_1734), T1E_4844, nqo1 (T1E_4847); NAD(P)H dehydrogenase (quinone): T1E_4995.
Heme => Heme O. Heme + H2O + trans,trans-Farnesyl diphosphate <=> Heme O + Diphosphate (R07411, EC 2.5.1.141). Catalysed by heme o synthase: T1E_4596, T1E_4770.
Heme O => Heme A. Heme O + H2O + 2 Acceptor <=> Heme A + 2 Reduced acceptor (R07412, EC 1.17.99.9). Catalysed by heme a synthase: T1E_4771.
GTP => 7,8-Dihydroneopterin 3'-triphosphate. GTP + H2O <=> 7,8-Dihydroneopterin 3'-triphosphate + Formate (R00424, EC 3.5.4.16). Catalysed by GTP cyclohydrolase IA: folE (T1E_3403), T1E_5169; GTP cyclohydrolase IB: T1E_5432.
7,8-Dihydroneopterin 3'-triphosphate => 6-Pyruvoyltetrahydropterin. 7,8-Dihydroneopterin 3'-triphosphate <=> 6-Pyruvoyltetrahydropterin + Triphosphate (R04286, EC 4.2.3.12). Catalysed by 6-pyruvoyltetrahydropterin/6-carboxytetrahydropterin synthase: ygcM (T1E_5340).
4-Methyl-5-(2-phosphooxyethyl)thiazole + 4-Amino-5-hydroxymethyl-2-methylpyrimidine diphosphate => Thiamin monophosphate. 4-Amino-5-hydroxymethyl-2-methylpyrimidine diphosphate + 4-Methyl-5-(2-phosphooxyethyl)thiazole <=> Diphosphate + Thiamin monophosphate (R03223, EC 2.5.1.3). Catalysed by thiamine-phosphate pyrophosphorylase: thiE.
Menaquinone => Menaquinol. Menaquinone + H+ + NADH <=> Menaquinol + NAD+ (R02964, EC 1.6.5.2). Catalysed by NAD(P)H dehydrogenase (quinone): nqo2, T1E_4844, nqo1; NAD(P)H dehydrogenase (quinone): T1E_4995.
NAD+ => NADP+. ATP + NAD+ <=> ADP + NADP+ (R00104, EC 2.7.1.23). Catalysed by NAD+ kinase: ppnK (T1E_3562).
Dihydrofolate <=> Folate. Dihydrofolate + NAD+ <=> Folate + NADH + H+ (R02235, EC 1.5.1.3). Catalysed by dihydrofolate reductase: T1E_5118.
Folate => Tetrahydrofolate. Tetrahydrofolate + 2 NAD+ <=> Folate + 2 NADH + 2 H+ (R00937, EC 1.5.1.3). Catalysed by dihydrofolate reductase: T1E_5118.
Tetrahydrofolate <=> THF-L-glutamate. ATP + Tetrahydrofolate + L-Glutamate <=> ADP + Orthophosphate + THF-L-glutamate (R00942, EC 6.3.2.17). Catalysed by dihydrofolate synthase / folylpolyglutamate synthase: folC.
Folate => Tetrahydrofolate. Tetrahydrofolate + 2 NADP+ <=> Folate + 2 NADPH + 2 H+ (R00940, EC 1.5.1.3). Catalysed by dihydrofolate reductase: T1E_5118.
Dihydrofolate <=> Folate. Dihydrofolate + NADP+ <=> Folate + NADPH + H+ (R02236, EC 1.5.1.3). Catalysed by dihydrofolate reductase: T1E_5118.
Thiamine => 5-(2-Hydroxyethyl)-4-methylthiazole + 4-Amino-5-hydroxymethyl-2-methylpyrimidine. Thiamine + H2O <=> 4-Amino-5-hydroxymethyl-2-methylpyrimidine + 5-(2-Hydroxyethyl)-4-methylthiazole + H+ (R02133, EC 3.5.99.2). Catalysed by thiaminase (transcriptional activator TenA): T1E_1036, T1E_1037.
4-Amino-5-hydroxymethyl-2-methylpyrimidine => 4-Amino-2-methyl-5-(phosphooxymethyl)pyrimidine. ATP + 4-Amino-5-hydroxymethyl-2-methylpyrimidine <=> ADP + 4-Amino-2-methyl-5-(phosphooxymethyl)pyrimidine (R03471, EC 2.7.1.49). Catalysed by hydroxymethylpyrimidine/phosphomethylpyrimidine kinase: thiD.
Enzyme N6-(dihydrolipoyl)lysine <=> Enzyme N6-(lipoyl)lysine. Enzyme N6-(dihydrolipoyl)lysine + NAD+ <=> Enzyme N6-(lipoyl)lysine + NADH + H+ (R07618, EC 1.8.1.4). Catalysed by dihydrolipoyl dehydrogenase: lpdG (T1E_0427), lpd3 (T1E_3946), lpdV (T1E_5102).
Pyridoxal <=> Pyridoxal phosphate. ATP + Pyridoxal <=> ADP + Pyridoxal phosphate (R00174, EC 2.7.1.35). Catalysed by pyridoxine kinase: T1E_3956.
L-Methionine => S-Adenosyl-L-methionine. Orthophosphate + Diphosphate + S-Adenosyl-L-methionine <=> ATP + L-Methionine + H2O (R00177, EC 2.5.1.6). Catalysed by S-adenosylmethionine synthetase: metK (T1E_1143).
Nicotinate => Nicotinate D-ribonucleotide. Nicotinate D-ribonucleotide + Diphosphate + ADP + Orthophosphate <=> Nicotinate + 5-Phospho-alpha-D-ribose 1-diphosphate + ATP + H2O + H+ (R01724, EC 6.3.4.21). Catalysed by nicotinate phosphoribosyltransferase: T1E_2623.
Cob(I)alamin => Cobamide coenzyme. ATP + Cob(I)alamin <=> Triphosphate + Cobamide coenzyme (R01492, EC 2.5.1.17). Catalysed by cob(I)alamin adenosyltransferase: yvqK; cob(I)alamin adenosyltransferase: cobO.
Pyridoxine <=> Pyridoxine phosphate. ATP + Pyridoxine <=> ADP + Pyridoxine phosphate (R01909, EC 2.7.1.35). Catalysed by pyridoxine kinase: T1E_3956.
3-(4-Hydroxyphenyl)pyruvate => Homogentisate. 3-(4-Hydroxyphenyl)pyruvate + Oxygen <=> Homogentisate + CO2 (R02521, EC 1.13.11.27). Catalysed by 4-hydroxyphenylpyruvate dioxygenase: T1E_0122.
L-Cysteine => [Enzyme]-S-sulfanylcysteine. [Enzyme]-cysteine + L-Cysteine <=> [Enzyme]-S-sulfanylcysteine + L-Alanine (R07460, EC 2.8.1.7). Catalysed by cysteine desulfurase: T1E_2412, iscS (T1E_4166), T1E_5244.
Reduced FMN => Dimethylbenzimidazole. Reduced FMN + Oxygen <=> Dimethylbenzimidazole + D-Erythrose 4-phosphate + H2O (R09083, EC 1.13.11.79). Catalysed by 5,6-dimethylbenzimidazole synthase: T1E_3648.
7,8-Dihydrobiopterin => Tetrahydrobiopterin. Tetrahydrobiopterin + NADP+ <=> 7,8-Dihydrobiopterin + NADPH + H+ (R11765, EC 1.5.1.3). Catalysed by dihydrofolate reductase: T1E_5118.
THF-polyglutamate <=> THF-polyglutamate. ATP + THF-polyglutamate(n) + L-Glutamate <=> ADP + Orthophosphate + THF-polyglutamate(n+1) (R04241, EC 6.3.2.17). Catalysed by dihydrofolate synthase / folylpolyglutamate synthase: folC.

Modules complete in this genome:
Riboflavin biosynthesis, plants and bacteria, GTP => riboflavin/FMN/FAD (M00125)
Adenine ribonucleotide biosynthesis, IMP => ADP,ATP (M00049)
Pyrimidine ribonucleotide biosynthesis, UMP => UDP/UTP,CDP/CTP (M00052)
NAD biosynthesis, aspartate => quinolinate => NAD (M00115)
Ubiquinone biosynthesis, prokaryotes, chorismate (+ polyprenyl-PP) => ubiquinol (M00117)
Glutathione biosynthesis, glutamate => glutathione (M00118)
Coenzyme A biosynthesis, pantothenate => CoA (M00120)
Heme biosynthesis, plants and bacteria, glutamate => heme (M00121)
Cobalamin biosynthesis, cobyrinate a,c-diamide => cobalamin (M00122)
Biotin biosynthesis, pimeloyl-ACP/CoA => biotin (M00123)
Pyridoxal phosphate biosynthesis, erythrose-4P => pyridoxal-P (M00124)
Siroheme biosynthesis, glutamyl-tRNA => siroheme (M00846)
Lipoic acid biosynthesis, plants and bacteria, octanoyl-ACP => dihydrolipoyl-E2/H (M00881)
Molybdenum cofactor biosynthesis, GTP => molybdenum cofactor (M00880)
